One subsystem of P1_C6 (Mvgnu/glyclact), a genome-scale metabolic model of an organism or community that the file does not name: 4 reactions and 3 genes.
The model file names no subsystems; reactions are grouped by the subsystem or pathway that their identifiers have in BiGG, VMH, KEGG or MetaCyc, so a group may be only a fragment of its pathway.

reaction | equation | compartment | EC | gene rule | PMID
Formaldehyde extrusion  pp | Formaldehyde [cytosol] + H+ [periplasm] → Formaldehyde [periplasm] + H+ [cytosol] | several | - | BHEGOBKO_03539 or BHEGOBKO_04741 | -
Indole 3 acetic acid export  periplasm | H+ [periplasm] + Indole 3 acetate [cytosol] → H+ [cytosol] + Indole 3 acetate [periplasm] | several | - | - | -
Toluene  transport out via proton antiport  cytosolperiplasm | H+ [periplasm] + Toluene [cytosol] → H+ [cytosol] + Toluene [periplasm] | several | - | BHEGOBKO_05017 | -
Tetracycline Efflux  MSF | H+ [periplasm] + Tetracycline [cytosol] → H+ [cytosol] + Tetracycline [periplasm] | several | - | BHEGOBKO_05017 | -

Subsystem: Transport, solvent extrusion